Cardiolipin Biosynthesis CL(16:1(9Z)/18:1(9Z)/18:2(9Z,12Z)/22:5(7Z,10Z,13Z,16Z,19Z)) (SMP0640929)

Organism: Rattus norvegicus
Category: Metabolite Pathway / Metabolic
Propagated by homology from SMP02

Summary:
Cardiolipin (CL) is an important component of the inner mitochondrial membrane where it constitutes about 20% of the total lipid composition. It is essential for the optimal function of numerous enzymes that are involved in mitochondrial energy metabolism (Wikipedia). Cardiolipin biosynthesis occurs mainly in the mitochondria, but there also exists an alternative synthesis route for CDP-diacylglycerol that takes place in the endoplasmic reticulum. This second route may supplement this pathway. All membrane-localized enzymes are coloured dark green in the image. First, dihydroxyacetone phosphate (or glycerone phosphate) from glycolysis is used by the cytosolic enzyme glycerol-3-phosphate dehydrogenase [NAD(+)] to synthesize sn-glycerol 3-phosphate. Second, the mitochondrial outer membrane enzyme glycerol-3-phosphate acyltransferase esterifies an acyl-group to the sn-1 position of sn-glycerol 3-phosphate to form 1-acyl-sn-glycerol 3-phosphate (lysophosphatidic acid or LPA). Third, the enzyme 1-acyl-sn-glycerol-3-phosphate acyltransferase converts LPA into phosphatidic acid (PA or 1,2-diacyl-sn-glycerol 3-phosphate) by esterifying an acyl-group to the sn-2 position of the glycerol backbone. PA is then transferred to the inner mitochondrial membrane to continue cardiolipin synthesis. Fourth, magnesium-dependent phosphatidate cytidylyltransferase catalyzes the conversion of PA into CDP-diacylglycerol. Fifth, CDP-diacylglycerol--glycerol-3-phosphate 3-phosphatidyltransferase synthesizes phosphatidylglycerophosphate (PGP). Sixth, phosphatidylglycerophosphatase and protein-tyrosine phosphatase dephosphorylates PGP to form phosphatidylglycerol (PG). Last, cardiolipin synthase catalyzes the synthesis of cardiolipin by transferring a phosphatidyl group from a second CDP-diacylglycerol to PG. It requires a divalent metal cation cofactor.

References:
PMID 15057822, PMID 22673903, PMID 15489334, PMID 15632090